# Cardiolipin Biosynthesis CL(18:1(9Z)/14:0/20:3(11Z,14Z,17Z)/18:1(9Z)) (SMP0213959)

Organism: Homo sapiens
Category: Metabolite Pathway / Metabolic

## Description
Cardiolipin (CL) is an important component of the inner mitochondrial membrane where it constitutes about 20% of the total lipid composition. It is essential for the optimal function of numerous enzymes that are involved in mitochondrial energy metabolism (Wikipedia). Cardiolipin biosynthesis occurs mainly in the mitochondria, but there also exists an alternative synthesis route for CDP-diacylglycerol that takes place in the endoplasmic reticulum. This second route may supplement this pathway. All membrane-localized enzymes are coloured dark green in the image. First, dihydroxyacetone phosphate (or glycerone phosphate) from glycolysis is used by the cytosolic enzyme glycerol-3-phosphate dehydrogenase [NAD(+)] to synthesize sn-glycerol 3-phosphate. Second, the mitochondrial outer membrane enzyme glycerol-3-phosphate acyltransferase esterifies an acyl-group to the sn-1 position of sn-glycerol 3-phosphate to form 1-acyl-sn-glycerol 3-phosphate (lysophosphatidic acid or LPA). Third, the enzyme 1-acyl-sn-glycerol-3-phosphate acyltransferase converts LPA into phosphatidic acid (PA or 1,2-diacyl-sn-glycerol 3-phosphate) by esterifying an acyl-group to the sn-2 position of the glycerol backbone. PA is then transferred to the inner mitochondrial membrane to continue cardiolipin synthesis. Fourth, magnesium-dependent phosphatidate cytidylyltransferase catalyzes the conversion of PA into CDP-diacylglycerol. Fifth, CDP-diacylglycerol--glycerol-3-phosphate 3-phosphatidyltransferase synthesizes phosphatidylglycerophosphate (PGP). Sixth, phosphatidylglycerophosphatase and protein-tyrosine phosphatase dephosphorylates PGP to form phosphatidylglycerol (PG). Last, cardiolipin synthase catalyzes the synthesis of cardiolipin by transferring a phosphatidyl group from a second CDP-diacylglycerol to PG. It requires a divalent metal cation cofactor.

## Reactions among these elements
1. Dihydroxyacetone phosphate + NADH => Glycerol 3-phosphate + NAD; catalyst: Glycerol-3-phosphate dehydrogenase [NAD(+)], cytoplasmic (GPD1)
2. Oleoyl-CoA + Glycerol 3-phosphate => Coenzyme A + LysoPA(18:1(9Z)/0:0); catalyst: Glycerol-3-phosphate acyltransferase (GPAM), glycerol-3-phosphate acyltransferase

## Proteins
Glycerol-3-phosphate dehydrogenase [NAD(+)], cytoplasmic (GPD1, P21695); 1-Acyl-sn-glycerol-3-phosphate acyltransferase epsilon (AGPAT5, Q9NUQ2); Phosphatidate cytidylyltransferase 2 (CDS2, O95674); CDP-diacylglycerol--glycerol-3-phosphate 3-phosphatidyltransferase, mitochondrial (PGS1, Q32NB8); Phosphatidylglycerophosphatase and protein-tyrosine phosphatase 1 (PTPMT1, Q8WUK0); Cardiolipin synthase (CRLS1, Q9UJA2); Glycerol-3-phosphate acyltransferase

## Genes in the diagram
GPAM

## Metabolites
CDP-DG(18:1(9Z)/14:0); Coenzyme A; Cytidine monophosphate; Cytidine triphosphate; Dihydroxyacetone phosphate; Glycerol 3-phosphate; Hydrogen Ion; LysoPA(18:1(9Z)/0:0); NAD; NADH; Oleoyl-CoA; PA(18:1(9Z)/14:0); PG(16:0/16:0); PGP(18:1(9Z)/14:0); Phosphate; Pyrophosphate; Tetradecanoyl-CoA ; Water

## References
PMID 16678169, PMID 21173190, PMID 22409430, PMID 16460752, PMID 24549054, PMID 7772607, PMID 14702039, PMID 17974005